EMBL GEMs Helicobacter trogontum ATCC 700114: Glutamate metabolism
Organism: Helicobacter trogontum ATCC 700114
5 reactions and 4 genes.
The model file names no subsystems; reactions are grouped by the subsystem or pathway that their identifiers have in BiGG, VMH, KEGG or MetaCyc, so a group may be only a fragment of its pathway.

reaction | equation | compartment | EC | gene rule | PMID
Glutaminase | L-Glutamine + H2O => L-Glutamate + Ammonium | periplasm | 6.3.5.5 | WP_081955948.1 | -
Glutamine synthetase | ATP + L-Glutamate + Ammonium => ADP + L-Glutamine + H+ + Phosphate | cytosol | 6.3.1.2 | WP_034345064.1 | -
Glutaminase | L-Glutamine + H2O => L-Glutamate + Ammonium | cytosol | 6.3.5.5 | WP_081955948.1 | -
Glutamate Decarboxylase | L-Glutamate + H+ => 4-Aminobutanoate + CO2 | cytosol | 4.1.1.15 | WP_034318971.1 | -
Glutamate dehydrogenase (NADP) | L-Glutamate + H2O + NADP+ <=> 2-Oxoglutarate + H+ + NADPH + Ammonium | cytosol | 1.4.1.4 | WP_034344857.1 | -